Degradation of flavonoids - Mycobacterium canettii CIPT 140070008
KEGG pathway mcv00946
Organism: Mycobacterium canettii CIPT 140070008 (Prokaryotes > Bacteria > Actinomycetota > Mycobacterium)
Derived from the reference map by orthology, which does not show that the pathway is active here.
Class: Metabolism > Biosynthesis of other secondary metabolites

[Reactions]
- Daidzin => Daidzein. Daidzin + H2O <=> Daidzein + beta-D-Glucose (R13051, EC 3.2.1.21). Catalysed by beta-glucosidase: bglS (BN43_10211).
- Genistin => Genistein. Genistin + H2O <=> Genistein + beta-D-Glucose (R13052, EC 3.2.1.21). Catalysed by beta-glucosidase: bglS.
- Isoquercitrin => Quercetin. Isoquercitrin + H2O <=> Quercetin + beta-D-Glucose (R13065, EC 3.2.1.21). Catalysed by beta-glucosidase: bglS.
- Naringenin 7-O-beta-D-glucoside => Naringenin. Naringenin 7-O-beta-D-glucoside + H2O <=> Naringenin + beta-D-Glucose (R13081, EC 3.2.1.21). Catalysed by beta-glucosidase: bglS.
